One subsystem of universal_model (complicatedZ/CGP), a genome-scale metabolic model of an organism or community that the file does not name: 50 reactions and 40 genes.

1. Cobinamide adenyltransferase, EC 2.5.1.17
   ATP + Cobinamide + H+ ⇌ Adenosyl cobinamide + triphosphate(5-)  (cytosol)

2. Adenosyl cobinamide kinase, EC 2.7.1.156
   Adenosyl cobinamide + ATP → Adenosyl cobinamide phosphate + ADP + H+  (cytosol)

3. Adenosyl cobinamide phosphate guanyltransferase, EC 2.7.1.156
   Adenosyl cobinamide phosphate + GTP + H+ → Adenosine-GDP-cobinamide + Diphosphate  (cytosol)

4. Adenosylcobalamin 5-phosphate synthase, EC 3.1.3.73
   Adenosine-GDP-cobinamide + N1-(alpha-D-ribosyl)-5,6-dimethylbenzimidazole → Adenosylcobalamin + GMP + H+  (cytosol)

5. cob(I)alamin adenosyltransferase, EC 2.5.1.17
   ATP + Cob(I)alamin + H+ ⇌ Adenosylcobalamin + triphosphate(5-)  (cytosol)
   Genes: 349741.23.peg.1083

6. Adenosyl cobinamide kinase (GTP), EC 2.7.1.156
   Adenosyl cobinamide + GTP → Adenosyl cobinamide phosphate + GDP + H+  (cytosol)
   Genes: DJ41_RS19155

7. adenosylcobinamide amidohydrolase, EC 3.5.1.90
   adenosyl-cobyric acid + 1-Aminopropan-2-ol ⇌ Adenosyl cobinamide + H2O  (cytosol)
   Genes: YP_003612724.1 or YP_003612723.1

8. alpha-ribazole 5-phosphate phosphatase, EC 3.1.3.-
   N1-(5-Phospho-alpha-D-ribosyl)-5,6-dimethylbenzimidazole + H2O → phosphate + N1-(alpha-D-ribosyl)-5,6-dimethylbenzimidazole  (cytosol)

9. S adenosyl L methionine uroporphyrinogen III C methyltransferase
   S-Adenosyl-L-methionine + Uroporphyrinogen III ⇌ S-Adenosyl-L-homocysteine + H+ + Precorrin 1  (cytosol)
   Genes: g.2555.peg.1573

10. S adenosyl L methionine precorrin 1 C methyltransferase
   S-Adenosyl-L-methionine + Precorrin 1 ⇌ S-Adenosyl-L-homocysteine + dihydrosirohydrochlorin  (cytosol)
   Genes: g.2555.peg.1573

11. sirohydrochlorin dehydrogenase (NAD), EC 1.3.1.76, 2.1.1.107
   dihydrosirohydrochlorin + NAD+ → H+ + NADH + sirohydrochlorin  (cytosol)
   Genes: 591001.3.320_2.peg or 591001.3.321_1.peg

12. sirohydrochlorin ferrochelatase, EC 2.1.1.107, 1.3.1.76, 4.99.1.4
   Fe2+ + sirohydrochlorin → 3 H+ + Siroheme  (cytosol)
   Genes: DJ41_RS13570

13. sirohydrochlorin cobaltochelatase, irreversible, EC 4.99.1.3
   Co2+ + sirohydrochlorin → H+ + cobalt-precorrin 2  (cytosol)
   Genes: 537012.5.4072_3.peg or 537012.5.4079_3.peg or 537012.5.4083_3.peg

14. precorrin-2 C20-methyltransferase, EC 2.1.1.130
   S-Adenosyl-L-methionine + cobalt-precorrin 2 → S-Adenosyl-L-homocysteine + H+ + cobalt-precorrin 3  (cytosol)
   Genes: T370_RS0113615 or T370_RS0102055

15. precorrin-3B C17-methyltransferase, EC 2.1.1.131
   S-Adenosyl-L-methionine + cobalt-precorrin 3 → S-Adenosyl-L-homocysteine + cobalt-precorrin 4  (cytosol)
   Genes: 537012.5.4071_9_24.peg

16. precorrin-4 C11-methyltransferase, EC 2.1.1.133
   S-Adenosyl-L-methionine + cobalt-precorrin 4 → S-Adenosyl-L-homocysteine + H+ + cobalt-precorrin 5  (cytosol)

17. precorrin-5 C1-methyltransferase, EC 2.1.1.-
   S-Adenosyl-L-methionine + H2O + cobalt-precorrin 5 → Acetaldehyde + S-Adenosyl-L-homocysteine + H+ + cobalt-precorrin 6  (cytosol)
   Genes: 537012.5.peg.4067

18. precorrin-6A reductase, EC 1.3.1.54
   H+ + NADPH + cobalt-precorrin 6 → NADP+ + cobalt-dihydro-precorrin 6  (cytosol)
   Genes: 537012.5.4067_15_13.peg

19. precorrin-6Y C5,15-methyltransferase (decarboxylating), EC 2.1.1.132
   2 S-Adenosyl-L-methionine + cobalt-dihydro-precorrin 6 → 2 S-Adenosyl-L-homocysteine + CO2 + H+ + cobalt-precorrin 8  (cytosol)
   Genes: 537012.5.4070_21_17.peg

20. precorrin-8X methylmutase, EC 5.4.1.2
   cobalt-precorrin 8 ⇌ Cobyrinate  (cytosol)
   Genes: 537012.5.4071_9_24.peg

21. Cob(II)yrinate a,c-diamide synthase (glutamine-hydrolysing), EC 6.3.1.-
   2 ATP + 2 L-glutamine + H2O + Cobyrinate → 2 ADP + 2 L-glutamate + H+ + Diphosphate + Cob(II)yrinate a,c diamide  (cytosol)
   Genes: 537012.5.4091_27.peg

22. cob(II)yrinic acid a,c-diamide reductase, EC 1.16.8.1
   NADH + 2 Cob(II)yrinate a,c diamide → H+ + NAD+ + 2 Cob(I)yrinate a,c diamide  (cytosol)
   Genes: 1120974.3.peg.2764

23. cob(I)yrinic acid a,c-diamide adenosyltransferase, EC 2.5.1.17
   ATP + H+ + Cob(I)yrinate a,c diamide → triphosphate(5-) + Adenosyl cobyrinate diamide  (cytosol)
   Genes: 575584.3.2687_31.peg

24. adenosylcobyric acid synthase (glutamine-hydrolysing), EC 6.3.5.10
   4 ATP + 4 L-glutamine + 4 H2O + Adenosyl cobyrinate diamide → 4 ADP + 4 L-glutamate + 4 H+ + 4 phosphate + adenosyl-cobyric acid  (cytosol)
   Genes: 349741.6.1907.peg

25. adenosylcobinamide-phosphate synthase, EC 6.3.1.10
   ATP + adenosyl-cobyric acid + 1-Aminopropan-2-ol → Adenosyl cobinamide + ADP + H+ + phosphate  (cytosol)
   Genes: 349741.6.1902_35.peg

26. adenosylcobinamide-phosphate synthase, EC 6.3.1.10
   ATP + adenosyl-cobyric acid + D-1-Aminopropan-2-ol O-phosphate → Adenosyl cobinamide phosphate + ADP + H+ + phosphate  (cytosol)
   Genes: 349741.6.1906.peg

27. Precorrin-5 C1-methyltransferase, step 1
   H2O + cobalt-precorrin 5 → Acetaldehyde + H+ + Cobalt-precorrin-5b  (cytosol)
   Genes: g.207074.CDS.1281

28. Precorrin-5 C1-methyltransferase, step 2
   S-Adenosyl-L-methionine + Cobalt-precorrin-5b → S-Adenosyl-L-homocysteine + cobalt-precorrin 6  (cytosol)
   Genes: 537012.5.4067_15_13.peg

29. sirohydrochlorin dehydrogenase
   NADP+ + Precorrin 2 ⇌ NADPH + sirohydrochlorin  (cytosol)

30. precorrin-2 C20-methyltransferase, EC 2.1.1.130
   S-Adenosyl-L-methionine + dihydrosirohydrochlorin → S-Adenosyl-L-homocysteine + H+ + Precorrin 3 A  (cytosol)
   Genes: 537012.5.4051.peg

31. Cobalamin biosynthesis protein CobG, EC 1.14.13.83
   H+ + 0.5 O2 + Precorrin 3 A → Precorrin 3B  (cytosol)
   Genes: g.26553.CDS.4159

32. precorrin-3B C17-methyltransferase, EC 2.1.1.131
   S-Adenosyl-L-methionine + Precorrin 3B → S-Adenosyl-L-homocysteine + 3 H+ + Precorrin 4  (cytosol)
   Genes: 537012.5.4071_9_24.peg

33. precorrin-4 C11-methyltransferase, EC 2.1.1.133
   S-Adenosyl-L-methionine + Precorrin 4 → S-Adenosyl-L-homocysteine + H+ + Precorrin 5  (cytosol)
   Genes: 272559.17.2558_9.peg

34. Precorrin 5 <=> Precorrin 6X, EC 2.1.1.152
   S-Adenosyl-L-methionine + H2O + Precorrin 5 → Acetate + S-Adenosyl-L-homocysteine + H+ + Precorrin 6A  (cytosol)
   Genes: 1091045.3.496.peg

35. precorrin-6A reductase, EC 1.3.1.54
   H+ + NADPH + Precorrin 6A → NADP+ + Precorrin 6B  (cytosol)
   Genes: 537012.5.4067_15_13.peg

36. precorrin-6Y C5,15-methyltransferase (decarboxylating), EC 2.1.1.132
   2 S-Adenosyl-L-methionine + Precorrin 6B → 2 S-Adenosyl-L-homocysteine + CO2 + 2 H+ + Precorrin 8  (cytosol)
   Genes: 537012.5.4070_21_17.peg

37. precorrin-8X methylmutase, EC 5.4.1.2
   H+ + Precorrin 8 → Hydrogenobyrinate  (cytosol)
   Genes: 537012.5.4071_9_24.peg

38. Hydrogenobyrinate  <=> Hydrogenobyrinate a,c diamide, EC 6.3.5.9, 6.3.5.11
   2 ATP + 2 L-glutamine + H2O + Hydrogenobyrinate → 2 ADP + 2 L-glutamate + H+ + Diphosphate + Hydrogenobyrinate a,c diamide  (cytosol)
   Genes: 537012.5.4091_27.peg

39. cobaltochelatase, EC 6.6.1.2
   ATP + Co2+ + H2O + Hydrogenobyrinate a,c diamide → ADP + 3 H+ + phosphate + Cob(II)yrinate a,c diamide  (cytosol)
   Genes: 1091045.3.1056_48.peg or 1091045.3.1057_48_47.peg or 1091045.3.1057_48_47.peg or 1091045.3.2154_48_47.peg or 1091045.3.2154_48_47.peg or 1091045.3.2155_48_47.peg or 1091045.3.2155_48_47.peg

40. Coenzyme B12 biosynthesis/Uroporphyrinogen III to Coenzyme B12
   2 ATP + 2 L-glutamine + 2 H2O + Hydrogenobyrinate → 2 ADP + 2 L-glutamate + 2 H+ + 2 phosphate + Hydrogenobyrinate a,c diamide  (cytosol)
   Genes: WP_014571246.1

41. sirohydrochlorin cobaltochelatase, EC 4.99.1.3
   Co2+ + dihydrosirohydrochlorin → 3 H+ + cobalt-precorrin 2  (cytosol)
   Genes: 435590.12.peg.2909

42. Oxygen Independent coproporphyrinogen-III oxidase, EC 1.3.99.22
   2 S-Adenosyl-L-methionine + Coproporphyrinogen III → 2 CO2 + 2 5-Deoxyadenosine + 2 L-methionine + Protoporphyrinogen IX  (cytosol)

43. protoporphyrinogen oxidase (anaerobic), EC 1.3.3.4
   3 Fumarate + Protoporphyrinogen IX → 3 Succinate + Protoporphyrin  (cytosol)

44. Mg-protoporphyrin IX magnesium-lyase, EC 6.6.1.1
   ATP + H2O + magnesium + Protoporphyrin → ADP + 2 H+ + phosphate + Mg-protoporphyrin IX (iMEO21, iAF692)  (cytosol)
   Genes: g.1428.peg.301 or g.1428.peg.293 or g.1428.peg.532

45. uroporphyrinogen methyltransferase, EC 2.1.1.107
   2 S-Adenosyl-L-methionine + Uroporphyrinogen III → 2 S-Adenosyl-L-homocysteine + dihydrosirohydrochlorin + H+  (cytosol)
   Genes: 349741.23.peg.1059

46. L threonine kinase, EC 2.7.1.177
   ATP + L-threonine → ADP + H+ + L-Threonine O-3-phosphate  (cytosol)

47. threonine-phosphate decarboxylase, EC 4.1.1.81
   H+ + L-Threonine O-3-phosphate → CO2 + D-1-Aminopropan-2-ol O-phosphate  (cytosol)
   Genes: 349741.6.1907.peg

48. NADH cobIIalamin oxidoreductase, EC 1.16.1.4
   2 Cob(I)alamin + H+ + NAD+ ⇌ 2 Cob(II)alamin + NADH  (cytosol)
   Genes: T370_RS0117325

49. Precorrin-7 methyltransferase
   S-Adenosyl-L-methionine + Cobalt-precorrin-7 → S-Adenosyl-L-homocysteine + H+ + cobalt-precorrin 8  (cytosol)
   Genes: BQ2674_RS04050

50. uroporphyrinogen methyltransferase
   2 S-Adenosyl-L-methionine + Uroporphyrinogen III → 2 S-Adenosyl-L-homocysteine + 2 H+ + Precorrin 2  (cytosol)

Subsystem: Vitamin B12 metabolism